Biotin metabolism - Halomicrobium sp. ZPS1
KEGG pathway hazp00780
Organism: Halomicrobium sp. ZPS1 (Prokaryotes > Archaea > Methanobacteriota > Halomicrobium)
Derived from the reference map by orthology, which does not show that the pathway is active here.
Only part of this genome's gene assignments is listed here.
Class: Metabolism > Metabolism of cofactors and vitamins

Biotin (vitamin H or vitamin B7) is the essential cofactor of biotin-dependent carboxylases, such as pyruvate carboxylase and acetyl-CoA carboxylase. Mammals cannot synthesize biotin, while in bacteria, fungi, and plants it is synthesized from pimelate thioester through different pathways. In E. coli and many organisms, pimelate thioester is derived from malonyl-ACP. The pathway starts with the methylation to malonyl-ACP methyl ester, followed by the fatty acid chain elongation cycle to form pimeloyl-ACP methyl ester, which is then demethylated to form pimeloyl-ACP. Pimeloyl-ACP is converted to biotin through the final four steps in the biotin bicyclic ring assembly, which are conserved among biotin-producing organisms. In B. subtilis, biotin is derived from pimeloyl-ACP formed by oxidative cleavage of long-chain acyl-ACPs. Some bacteria synthesize biotin from pimeloyl-CoA derived from pimelate. Biotin is covalently attached to biotin-dependent carboxylase by biotin protein ligase, also known as holocarboxylase synthase in mammals, to form an active holocarboxylase. After degradation of the biotinylated carboxylase into biocytin, it is further degraded by biotinidase to release free biotin, which is recycled in holocarboxylase synthesis. Biotin is catabolized by beta-oxidation of the valeric acid side chain or oxidation of sulfur in the heterocyclic ring.

Biotin biosynthesis, pimeloyl-ACP/CoA => biotin (module M00123, partly present)
Step 1: Pimeloyl-[acyl-carrier protein] => 8-Amino-7-oxononanoate. Pimeloyl-[acyl-carrier protein] + L-Alanine <=> 8-Amino-7-oxononanoate + Acyl-carrier protein + CO2 (R10124, EC 2.3.1.47). Catalysed by 8-amino-7-oxononanoate synthase: GBQ70_14620.
Step 2: New starting compound: Pimeloyl-CoA => 8-Amino-7-oxononanoate. Pimeloyl-CoA + L-Alanine <=> 8-Amino-7-oxononanoate + CoA + CO2 (R03210, EC 2.3.1.47). Catalysed by 8-amino-7-oxononanoate synthase: GBQ70_14620.
Step 3: 8-Amino-7-oxononanoate => 7,8-Diaminononanoate. Reaction R03231.
Step 4: 7,8-Diaminononanoate => Dethiobiotin. ATP + 7,8-Diaminononanoate + CO2 <=> ADP + Orthophosphate + Dethiobiotin (R03182, EC 6.3.3.3). Catalysed by dethiobiotin synthetase: bioD (GBQ70_14615).
Step 5: Dethiobiotin => Biotin. Dethiobiotin + Sulfur donor + 2 S-Adenosyl-L-methionine + 2 e- + 2 H+ <=> Biotin + 2 L-Methionine + 2 5'-Deoxyadenosine (R01078, EC 2.8.1.6). Catalysed by biotin synthase: bioB (GBQ70_14630).

Further reactions
  3-Ketoglutaryl-[acp] methyl ester => 3-Hydroxyglutaryl-[acp] methyl ester. 3-Ketoglutaryl-[acp] methyl ester + NADPH + H+ <=> 3-Hydroxyglutaryl-[acp] methyl ester + NADP+ (R10116, EC 1.1.1.100). Catalysed by 3-oxoacyl-[acyl-carrier protein] reductase: GBQ70_08270.
  3-Ketopimeloyl-[acp] methyl ester => 3-Hydroxypimeloyl-[acp] methyl ester. 3-Ketopimeloyl-[acp] methyl ester + NADPH + H+ <=> 3-Hydroxypimeloyl-[acp] methyl ester + NADP+ (R10120, EC 1.1.1.100). Catalysed by 3-oxoacyl-[acyl-carrier protein] reductase: GBQ70_08270.
  8-Amino-7-(carboxyamino)nonanoate => Dethiobiotin. 8-Amino-7-(carboxyamino)nonanoate + ATP <=> Dethiobiotin + ADP + Orthophosphate (R12934, EC 6.3.3.3). Catalysed by dethiobiotin synthetase: bioD.
